One subsystem of Lactobacillus fermentum strain 39 (Tjmoutinho/Lactobacillus), a genome-scale metabolic model of Limosilactobacillus fermentum: 13 reactions and 2 genes.
The model file names no subsystems; reactions are grouped by the subsystem or pathway that their identifiers have in BiGG, VMH, KEGG or MetaCyc, so a group may be only a fragment of its pathway.

- NAD + (S)-3-Hydroxyhexadecanoyl-CoA <=> NADH + H+ + 3-Oxopalmitoyl-CoA in the cytosol. (S)-3-Hydroxyhexadecanoyl-CoA:NAD+ oxidoreductase (EC 1.1.1.211, 1.1.1.35), encoded by 1613__SBML_DOT-SBML_DOT__peg_._235 or 1613__SBML_DOT-SBML_DOT__peg_._235.
- Acetyl-CoA + Myristoyl-CoA <=> CoA + 3-Oxopalmitoyl-CoA in the cytosol. myristoyl-CoA:acetylCoA C-myristoyltransferase (EC 2.3.1.155, 2.3.1.16), encoded by 1613__SBML_DOT-SBML_DOT__peg_._994.
- Acetyl-CoA + Hexanoyl-CoA <=> CoA + 3-Oxooctanoyl-CoA in the cytosol. Hexanoyl-CoA:acetyl-CoA C-acyltransferase (EC 2.3.1.16), encoded by 1613__SBML_DOT-SBML_DOT__peg_._994.
- NAD + (S)-Hydroxyoctanoyl-CoA <=> NADH + H+ + 3-Oxooctanoyl-CoA in the cytosol. (S)-Hydroxyoctanoyl-CoA:NAD+ oxidoreductase (EC 1.1.1.211, 1.1.1.35), encoded by 1613__SBML_DOT-SBML_DOT__peg_._235 or 1613__SBML_DOT-SBML_DOT__peg_._235.
- NAD + (S)-3-Hydroxytetradecanoyl-CoA <=> NADH + H+ + 3-Oxotetradecanoyl-CoA in the cytosol. (S)-3-Hydroxytetradecanoyl-CoA:NAD+ oxidoreductase (EC 1.1.1.211, 1.1.1.35), encoded by 1613__SBML_DOT-SBML_DOT__peg_._235 or 1613__SBML_DOT-SBML_DOT__peg_._235.
- Acetyl-CoA + Lauroyl-CoA <=> CoA + 3-Oxotetradecanoyl-CoA in the cytosol. Lauroyl-CoA:acetyl-CoA C-acyltransferase (EC 2.3.1.16), encoded by 1613__SBML_DOT-SBML_DOT__peg_._994.
- NAD + (S)-Hydroxydecanoyl-CoA <=> NADH + H+ + 3-Oxodecanoyl-CoA in the cytosol. (S)-Hydroxydecanoyl-CoA:NAD+ oxidoreductase (EC 1.1.1.211, 1.1.1.35), encoded by 1613__SBML_DOT-SBML_DOT__peg_._235 or 1613__SBML_DOT-SBML_DOT__peg_._235.
- Acetyl-CoA + Octanoyl-CoA <=> CoA + 3-Oxodecanoyl-CoA in the cytosol. Octanoyl-CoA:acetyl-CoA C-acyltransferase (EC 2.3.1.16), encoded by 1613__SBML_DOT-SBML_DOT__peg_._994.
- Acetyl-CoA + Decanoyl-CoA <=> CoA + 3-Oxododecanoyl-CoA in the cytosol. Decanoyl-CoA:acetyl-CoA C-acyltransferase (EC 2.3.1.16), encoded by 1613__SBML_DOT-SBML_DOT__peg_._994.
- NAD + (S)-3-Hydroxydodecanoyl-CoA <=> NADH + H+ + 3-Oxododecanoyl-CoA in the cytosol. (S)-3-Hydroxydodecanoyl-CoA:NAD+ oxidoreductase (EC 1.1.1.211, 1.1.1.35), encoded by 1613__SBML_DOT-SBML_DOT__peg_._235 or 1613__SBML_DOT-SBML_DOT__peg_._235.
- NAD + (S)-3-Hydroxyacyl-CoA <=> NADH + H+ + 3-Oxoacyl-CoA in the cytosol. (3S)-3-Hydroxyacyl-CoA:NAD+ oxidoreductase (EC 1.1.1.-, 1.1.1.211, 1.1.1.35), encoded by 1613__SBML_DOT-SBML_DOT__peg_._235.
- NAD + (S)-Hydroxyhexanoyl-CoA <=> NADH + H+ + 3-Oxohexanoyl-CoA in the cytosol. (S)-Hydroxyhexanoyl-CoA:NAD+ oxidoreductase (EC 1.1.1.211, 1.1.1.35), encoded by 1613__SBML_DOT-SBML_DOT__peg_._235 or 1613__SBML_DOT-SBML_DOT__peg_._235.
- Acetyl-CoA + Butyryl-CoA <=> CoA + 3-Oxohexanoyl-CoA in the cytosol. butanoyl-CoA:acetyl-CoA C-butanoyltransferase (EC 2.3.1.16, 2.3.1.9), encoded by 1613__SBML_DOT-SBML_DOT__peg_._994 or 1613__SBML_DOT-SBML_DOT__peg_._994.

Genes: 1613__SBML_DOT-SBML_DOT__peg_._235, 1613__SBML_DOT-SBML_DOT__peg_._994

Subsystem: Fatty acid elongation